1432052.3 (emmamglass/ProbioticsAndWomensHealth): Glycerolipid metabolism
Organism: Eisenbergiella tayi
12 reactions and 33 genes.
The model file names no subsystems; reactions are grouped by the subsystem or pathway that their identifiers have in BiGG, VMH, KEGG or MetaCyc, so a group may be only a fragment of its pathway.
The model names genes by KEGG entries, such as orn:DV701_17895. These are probably homologs, not this organism's own genes.

1. Phosphatidylglycerol:Membrane-Derived-Oligosaccharide-D-Glucose Glycerophosphotransferase (rxn06850_c), EC 2.7.8.20
   Phosphatidylglycerol + Diglucosyl-diacylglycerol <-> Glycerophosphoglycoglycerolipid + 1,2-Diacyl-sn-glycerol  (cytosol)
   Genes: orn:DV701_17895 or plen:EIM92_02740

2. Acyl-Coa:1,2-Diacyl-Sn-Glycerol O-Acyltransferase (rxn06145_c), EC 2.3.1.20
   Triglyceride + CoA <-> Acyl-CoA + 1,2-Diacyl-sn-glycerol  (cytosol)
   Genes: sals:SLNWT_5536 or amyy:YIM_32785

3. ATP:1,2-diacylglycerol 3-phosphotransferase (rxn06139_c), EC 2.7.1.107
   ATP + 1,2-Diacyl-sn-glycerol <-> 1,2-diacyl-sn-glycerol 3-phosphate + ADP + H+  (cytosol)
   Genes: apr:Apre_0330 or rgn:RGna_08720 or gse:GT50_14240

4. UDPglucose:1,2-diacylglycerol 3-D-glucosyltransferase (rxn06219_c), EC 2.4.1.157, 2.4.1.336
   UDP-glucose + 1,2-Diacyl-sn-glycerol <-> Glcbeta1->3acyl2Gro + UDP  (cytosol)
   Genes: mbf:BHV42_03375

5. Digalactosyl-diacylglycerol galactohydrolase (rxn15469_c), EC 3.2.1.22
   2,3-Di-O-acyl-1-O-(6-O-alpha-D-galactosyl-beta-D-galactosyl)-D- glycerol + H2O <-> MGDG + alpha-D-Galactose  (cytosol)
   Genes: beo:BEH_17345 or tpe:Tpen_1511 or blau:DQQ01_01735 or bpro:PMF13cell1_00623 or ppsc:EHS13_21410 or hvo:HVO_B0343 or anr:Ana3638_24540 or mas:Mahau_1075 or anr:Ana3638_05765 or fpla:A4U99_12090 or cbol:CGC65_19745 or anr:Ana3638_22800 or pswu:SY83_12130 or byl:A4V09_07585 or anr:Ana3638_17035 or pbk:Back11_02100

6. propane-1,3-diol:NAD+ 1-oxidoreductase (rxn02235_c), EC 1.1.1.202
   1,3-Propanediol + NAD <-> 3-Hydroxypropanal + NADH + H+  (cytosol)
   Genes: bce:BC2176

7. Monoacylglycerol Acylhydrolase (rxn15667_c), EC 3.1.1.23, 3.1.1.79
   Glyceride + H2O <-> Carboxylic acid + H+ + Glycerol  (cytosol)
   Genes: req:REQ_42200

8. Aldose reductase (rxn37671_c), EC 1.1.1.2, 1.1.1.21, 1.1.1.372
   NADP + Glycerol <-> D-Glyceraldehyde + NADPH + H+  (cytosol)
   Genes: bpro:PMF13cell1_01708

9. D-Glyceraldehyde:Nad+ Oxidoreductase (rxn32139_c), EC 1.2.1.3
   H2O + NAD + D-Glyceraldehyde -> NADH + 2 H+ + Glycerate  (cytosol)
   Genes: blau:DQQ01_10875

10. ATP:glycerol 3-phosphotransferase (rxn00615_c), EC 2.7.1.30
   ATP + Glycerol <-> ADP + H+ + Glycerol-3-phosphate  (cytosol)
   Genes: cbol:CGC65_06875 or cpy:Cphy_0041

11. Sn-Glycerol-3-Phosphate Phosphohydrolase (rxn00610_c), EC 3.1.3.21
   Glycerol-3-phosphate + H2O -> Glycerol + Phosphate  (cytosol)
   Genes: apak:AP3564_14910 or kbs:EPA93_35165

12. Glycerol:Nad+ 2-Oxidoreductase (rxn00762_c), EC 1.1.1.6
   NAD + Glycerol <-> NADH + H+ + Glycerone  (cytosol)
   Genes: rto:RTO_27640